Histidine metabolism in Streptococcus pyogenes M1 GAS
Subsystem of Path2Models BMID000000140945, a genome-scale metabolic model of Streptococcus pyogenes M1 GAS. It holds 8 reactions and 11 genes.
The model assigns no subsystems; reactions are grouped by the KEGG pathway of their KEGG reaction, so a group may be only a fragment of its pathway. Arrows are two-way because the pipeline did not curate directions.

1. 4-imidazolone-5-propanoate amidohydrolase (MNXR55662_i), EC 3.5.2.7
   H(+) + H2O + 4-Imidazolone-5-propanoate ⇌ H(+) + N-formimidoyl-L-glutamate(1-)  (intracellular)
   Genes: SPy_2081 or MetaCyc_GJ81_1699_MONOMER

2. N-Formimino-L-glutamate formiminohydrolase (MNXR33152_i), EC 3.5.3.8
   H2O + N-formimidoyl-L-glutamate(1-) ⇌ formamide + L-glutamate  (intracellular)
   Genes: SPy_2090 or SPy_2083 or MetaCyc_GJ81_1707_MONOMER

3. 5-Formiminotetrahydrofolate:L-glutamate N-formiminotransferase (MNXR32839_i), EC 2.1.2.5, 4.3.1.4
   L-glutamate + 5-formimidoyltetrahydrofolate(2-) ⇌ N-formimidoyl-L-glutamate(1-) + (6S)-5,6,7,8-tetrahydrofolate  (intracellular)
   Genes: SPy_2083 or SPy_2090 or MetaCyc_GJ81_1701_MONOMER

4. 4,5-Dihydro-4-oxo-5-imidazolepropanoate hydro-lyase (MNXR56038_i), EC 4.2.1.49
   H(+) + 4-Imidazolone-5-propanoate ⇌ H(+) + H2O + trans-urocanate  (intracellular)
   Genes: SPy_2082 or MetaCyc_GJ81_1700_MONOMER

5. L-histidine ammonia-lyase (urocanate-forming) (MNXR2963_i), EC 4.3.1.3
   NH4(+) + trans-urocanate ⇌ L-histidine zwitterion  (intracellular)
   Genes: SPy_2089 or MetaCyc_GJ81_1706_MONOMER

6. S-adenosyl-L-methionine:L-histidine N-methyltransferase (MNXR790_i), EC 2.1.1.-
   H(+) + S-adenosyl-L-homocysteine + N(pros)-methyl-L-histidine ⇌ L-histidine zwitterion + S-adenosyl-L-methionine  (intracellular)
   Genes: SPy_1606

7. R04282 (MNXR59621_i)
   H(+) + H2O + 4-Imidazolone-5-propanoate ⇌ H(+) + formyl-isoglutamine  (intracellular)

8. R00270 (MNXR14553_i)
   H(+) + H2O + 4-oxoglutaramate ⇌ H(+) + NH4(+) + 2-oxoglutarate  (intracellular)